Organism: Mus musculus
Category: Metabolic
Propagated by homology from PW024106

## Summary
A triglyceride (TG, triacylglycerol, TAG, or triacylglyceride) is an ester derived from glycerol and three fatty acids. Triglycerides are the main constituents of body fat in humans and other animals, as well as vegetable fat. They are also present in the blood to enable the bidirectional transference of adipose fat and blood glucose from the liver, and are a major component of human skin oils. (Wikipedia) De novo biosynthesis of triglycerides is also known as the phosphatidic acid pathway, and it is mainly associated with the liver and adipose tissue. All membrane-localized enzymes are coloured dark green in the image. First, dihydroxyacetone phosphate (or glycerone phosphate) from glycolysis is used by the cytosolic enzyme glycerol-3-phosphate dehydrogenase [NAD(+)] to synthesize sn-glycerol 3-phosphate. Second, the mitochondrial outer membrane enzyme glycerol-3-phosphate acyltransferase esterifies an acyl-group to the sn-1 position of sn-glycerol 3-phosphate to form 1-acyl-sn-glycerol 3-phosphate (lysophosphatidic acid or LPA). The next three steps are localized to the endoplasmic reticulum membrane. The enzyme 1-acyl-sn-glycerol-3-phosphate acyltransferase converts LPA into phosphatidic acid (1,2-diacyl-sn-glycerol 3-phosphate) by esterifying an acyl-group to the sn-2 position of the glycerol backbone. Next, magnesium-dependent phosphatidate phosphatase catalyzes the conversion of phosphatidic acid into diacylglycerol. Last, the enzyme diacylglycerol O-acyltransferase synthesizes triacylglycerol from diacylglycerol and a fatty acyl-CoA.

## Proteins
Glycerol-3-phosphate dehydrogenase [NAD(+)], cytoplasmic (Gpd1, P13707); Glycerol-3-phosphate dehydrogenase [NAD(+)], cytoplasmic (Gpd1, Q5DTS5); Glycerol-3-phosphate acyltransferase; 1-acyl-sn-glycerol-3-phosphate acyltransferase

## Genes in the diagram
Gpam, Agpat1, Lpin1, Dgat1

## Metabolites
Coenzyme A; DG(20:3(5Z,8Z,11Z)/18:2(9Z,12Z)/0:0); Dihydroxyacetone phosphate; Eicosapentaenoyl-CoA; Glycerol 3-phosphate; Hydrogen Ion; Linoleoyl-CoA; LysoPA(20:3(5Z,8Z,11Z)/0:0); Meadoyl-CoA; NAD; NADH; PA(20:3(5Z,8Z,11Z)/18:2(9Z,12Z)); Phosphate; TG(20:3(5Z,8Z,11Z)/18:2(9Z,12Z)/20:5(5Z,8Z,11Z,14Z,17Z)); Water

## Reactions among these elements
1. Dihydroxyacetone phosphate + NADH => Glycerol 3-phosphate + NAD; catalysed by Glycerol-3-phosphate dehydrogenase [NAD(+)], cytoplasmic (Gpd1)
2. Meadoyl-CoA + Glycerol 3-phosphate => Coenzyme A + LysoPA(20:3(5Z,8Z,11Z)/0:0); catalysed by Glycerol-3-phosphate acyltransferase (Gpam)
3. LysoPA(20:3(5Z,8Z,11Z)/0:0) + Linoleoyl-CoA => Coenzyme A + PA(20:3(5Z,8Z,11Z)/18:2(9Z,12Z)); catalysed by 1-Acyl-sn-glycerol-3-phosphate acyltransferase
4. PA(20:3(5Z,8Z,11Z)/18:2(9Z,12Z)) + Water => DG(20:3(5Z,8Z,11Z)/18:2(9Z,12Z)/0:0) + Phosphate; catalysed by Phosphatidate phosphatase
5. DG(20:3(5Z,8Z,11Z)/18:2(9Z,12Z)/0:0) + Eicosapentaenoyl-CoA => TG(20:3(5Z,8Z,11Z)/18:2(9Z,12Z)/20:5(5Z,8Z,11Z,14Z,17Z)) + Coenzyme A; catalysed by Diacylglycerol O-acyltransferase

Pathway: De Novo Triacylglycerol Biosynthesis TG(20:3(5Z,8Z,11Z)/18:2(9Z,12Z)/20:5(5Z,8Z,11Z,14Z,17Z)) (PW138309)